One subsystem of LF_bin_15_pep (JianfengLiu1/Biohydrogen_GEMs_iMeta), a genome-scale metabolic model of an organism or community that the file does not name: 3 reactions and 2 genes.
The model file names no subsystems; reactions are grouped by the subsystem or pathway that their identifiers have in BiGG, VMH, KEGG or MetaCyc, so a group may be only a fragment of its pathway.

reaction | equation | compartment | EC | gene rule | PMID
APAT_1 | ATP + Propionate (n-C3:0) <-> Propionyladenylate + Diphosphate | cytosol | - | LF_bin_15_GM001439 | -
PACPT_1 | Coenzyme A + Propionyladenylate <-> AMP + Propanoyl-CoA | cytosol | - | LF_bin_15_GM001439 | -
Propionyl-CoA carboxylase | ATP + Bicarbonate + Propanoyl-CoA -> ADP + H+ + (S)-Methylmalonyl-CoA + Phosphate | cytosol | 6.4.1.3 | LF_bin_15_GM001862 | -

Subsystem: Propanoate metabolism